One subsystem of Bifidobacterium angulatum DSM 20098 (cgj-tang/MAMBO_MCMC_run), a genome-scale metabolic model of Bifidobacterium angulatum DSM 20098 = JCM 7096: 67 reactions and 21 genes.
The model file names no subsystems; reactions are grouped by the subsystem or pathway that their identifiers have in BiGG, VMH, KEGG or MetaCyc, so a group may be only a fragment of its pathway.

1. 1,2 diacylglycerol transport (extracellular to cytoplasm, n-C18:0)
   1,2-Diacyl-sn-glycerol (dioctadecanoyl, n-C18:0) [extracellular] -> 1,2-Diacyl-sn-glycerol (dioctadecanoyl, n-C18:0) [cytosol]

2. meso-2,6-Diaminoheptanedioate transport via proton symport, reversible
   meso-2,6-Diaminoheptanedioate [extracellular] + H+ [extracellular] <-> meso-2,6-Diaminoheptanedioate [cytosol] + H+ [cytosol]

3. 2-Oxobutanoate transport via proton symport, reversible
   2-Oxobutanoate [extracellular] + H+ [extracellular] <-> 2-Oxobutanoate [cytosol] + H+ [cytosol]

4. acetaldehyde reversible transport
   acetaldehyde [extracellular] <-> acetaldehyde [cytosol]

5. acetate transporter
   acetate [extracellular] <-> acetate [cytosol]

6. adenine transport in via proton symport, reversible
   Adenine [extracellular] + H+ [extracellular] <-> Adenine [cytosol] + H+ [cytosol]

7. L-alanyl-L-aspartate transport via ABC system
   L-alanyl-L-aspartate [extracellular] + ATP [cytosol] + H2O [cytosol] -> ADP [cytosol] + L-alanyl-L-aspartate [cytosol] + H+ [cytosol] + phosphate [cytosol]
   Genes: 0000000.0.peg.573 or 0000000.0.peg.689 or 0000000.0.peg.729 or 0000000.0.peg.846

8. L-alanyl-L-glutamine transport via ABC system
   L-alanyl-L-glutamine [extracellular] + ATP [cytosol] + H2O [cytosol] -> ADP [cytosol] + L-alanyl-L-glutamine [cytosol] + H+ [cytosol] + phosphate [cytosol]
   Genes: 0000000.0.peg.573 or 0000000.0.peg.689 or 0000000.0.peg.729 or 0000000.0.peg.846

9. L-alanyl-L-glutamate transport via ABC system
   L-alanyl-L-glutamate [extracellular] + ATP [cytosol] + H2O [cytosol] -> ADP [cytosol] + L-alanyl-L-glutamate [cytosol] + H+ [cytosol] + phosphate [cytosol]
   Genes: 0000000.0.peg.573 or 0000000.0.peg.689 or 0000000.0.peg.729 or 0000000.0.peg.846

10. L-alanylglycine transport via ABC system
   L-alanylglycine [extracellular] + ATP [cytosol] + H2O [cytosol] -> ADP [cytosol] + L-alanylglycine [cytosol] + H+ [cytosol] + phosphate [cytosol]
   Genes: 0000000.0.peg.573 or 0000000.0.peg.689 or 0000000.0.peg.729 or 0000000.0.peg.846

11. L-alanyl-L-histidine transport via ABC system
   L-alanyl-L-histidine [extracellular] + ATP [cytosol] + H2O [cytosol] -> ADP [cytosol] + L-alanyl-L-histidine [cytosol] + H+ [cytosol] + phosphate [cytosol]
   Genes: 0000000.0.peg.573 or 0000000.0.peg.689 or 0000000.0.peg.729 or 0000000.0.peg.846

12. L-alanyl-L-leucine transport via ABC system
   L-alanyl-L-leucine [extracellular] + ATP [cytosol] + H2O [cytosol] -> ADP [cytosol] + L-alanyl-L-leucine [cytosol] + H+ [cytosol] + phosphate [cytosol]
   Genes: 0000000.0.peg.573 or 0000000.0.peg.689 or 0000000.0.peg.729 or 0000000.0.peg.846

13. L-alanyl-L-threonine transport via ABC system
   L-alanyl-L-threonine [extracellular] + ATP [cytosol] + H2O [cytosol] -> ADP [cytosol] + L-alanyl-L-threonine [cytosol] + H+ [cytosol] + phosphate [cytosol]
   Genes: 0000000.0.peg.573 or 0000000.0.peg.689 or 0000000.0.peg.729 or 0000000.0.peg.846

14. L-alanine reversible transport via proton symport
   L-alanine [extracellular] + H+ [extracellular] <-> L-alanine [cytosol] + H+ [cytosol]

15. Biotin transport via ABC system
   ATP [cytosol] + Biotin [extracellular] + H2O [cytosol] -> ADP [cytosol] + Biotin [cytosol] + H+ [cytosol] + phosphate [cytosol]
   Genes: 0000000.0.peg.1397

16. cadmium transport out via antiport, reversible
   Cadmium [cytosol] + H+ [extracellular] + potassium [extracellular] <-> Cadmium [extracellular] + H+ [cytosol] + potassium [cytosol]
   Genes: 0000000.0.peg.1288

17. L-cysteinylglycine transport via ABC system
   ATP [cytosol] + L-cysteinylglycine [extracellular] + H2O [cytosol] -> ADP [cytosol] + L-cysteinylglycine [cytosol] + H+ [cytosol] + phosphate [cytosol]
   Genes: 0000000.0.peg.573 or 0000000.0.peg.689 or 0000000.0.peg.729 or 0000000.0.peg.846

18. CO2 transporter via diffusion
   CO2 [extracellular] <-> CO2 [cytosol]

19. L-cysteine reversible transport via proton symport
   L-cysteine [extracellular] + H+ [extracellular] <-> L-cysteine [cytosol] + H+ [cytosol]

20. cytidine transport in via proton symport, reversible
   Cytidine [extracellular] + H+ [extracellular] <-> Cytidine [cytosol] + H+ [cytosol]

21. deoxyadenosine transport in via proton symport reversible
   2-deoxyadenosine [extracellular] + H+ [extracellular] <-> 2-deoxyadenosine [cytosol] + H+ [cytosol]

22. Dextrin uptake via ABC transporter
   ATP [cytosol] + Dextrin [extracellular] + H2O [cytosol] -> ADP [cytosol] + Dextrin [cytosol] + H+ [cytosol] + phosphate [cytosol]

23. Deoxyguanosine transport via proton symport reversible
   Deoxyguanosine [extracellular] + H+ [extracellular] <-> Deoxyguanosine [cytosol] + H+ [cytosol]

24. ethanol reversible transport, EC 2.8.2.4
   ethanol [extracellular] <-> ethanol [cytosol]

25. Folate transport via ECF transporter
   ATP [cytosol] + Folate [extracellular] + H2O [cytosol] -> ADP [cytosol] + Folate [cytosol] + H+ [cytosol] + phosphate [cytosol]

26. formate transport via diffusion
   Formate [extracellular] <-> Formate [cytosol]

27. D-fructose transport in via proton symport reversible
   D-Fructose [extracellular] + H+ [extracellular] <-> D-Fructose [cytosol] + H+ [cytosol]

28. D-galactose transport  via proton symport, EC 2.4.1.92
   D-Galactose [extracellular] + 2 H+ [extracellular] <-> D-Galactose [cytosol] + 2 H+ [cytosol]
   Genes: 0000000.0.peg.1452

29. Glycyl-L-asparagine transport via ABC system
   ATP [cytosol] + Glycyl-L-asparagine [extracellular] + H2O [cytosol] -> ADP [cytosol] + Glycyl-L-asparagine [cytosol] + H+ [cytosol] + phosphate [cytosol]
   Genes: 0000000.0.peg.573 or 0000000.0.peg.689 or 0000000.0.peg.729 or 0000000.0.peg.846

30. Glycyl-L-aspartate transport via ABC system
   ATP [cytosol] + Glycyl-L-aspartate [extracellular] + H2O [cytosol] -> ADP [cytosol] + Glycyl-L-aspartate [cytosol] + H+ [cytosol] + phosphate [cytosol]
   Genes: 0000000.0.peg.573 or 0000000.0.peg.689 or 0000000.0.peg.729 or 0000000.0.peg.846

31. glycerol transport via channel, EC 1.1.3.15
   Glycerol [cytosol] <-> Glycerol [extracellular]
   Genes: 0000000.0.peg.432

32. Glycyl-L-glutamine transport via ABC system
   ATP [cytosol] + Glycyl-L-glutamine [extracellular] + H2O [cytosol] -> ADP [cytosol] + Glycyl-L-glutamine [cytosol] + H+ [cytosol] + phosphate [cytosol]
   Genes: 0000000.0.peg.573 or 0000000.0.peg.689 or 0000000.0.peg.729 or 0000000.0.peg.846

33. Glycyl-L-glutamate transport via ABC system
   ATP [cytosol] + Glycyl-L-glutamate [extracellular] + H2O [cytosol] -> ADP [cytosol] + Glycyl-L-glutamate [cytosol] + H+ [cytosol] + phosphate [cytosol]
   Genes: 0000000.0.peg.573 or 0000000.0.peg.689 or 0000000.0.peg.729 or 0000000.0.peg.846

34. transport of Glycylleucine by the apical PEPT1 amino acid transporters across the brush border cells of the enterocytes of the intestine and renal cells
   Glycylleucine [extracellular] + H+ [extracellular] -> Glycylleucine [cytosol] + H+ [cytosol]
   Genes: 0000000.0.peg.573 or 0000000.0.peg.689 or 0000000.0.peg.729 or 0000000.0.peg.846

35. hydrolysis of Glycylleucine in the small intestine for cellular uptake, EC 3.4.11.2
   Glycylleucine + H2O <-> Glycine + L-leucine  (cytosol)
   Genes: 0000000.0.peg.509 or 0000000.0.peg.608

36. hydrolysis of Prolylglycine in the small intestine for cellular uptake, EC 3.4.13.18
   Glycylproline + H2O <-> Glycine + L-proline  (cytosol)
   Genes: 0000000.0.peg.509 or 0000000.0.peg.608

37. glycine reversible transport via proton symport
   Glycine [extracellular] + H+ [extracellular] <-> Glycine [cytosol] + H+ [cytosol]

38. proline transporter
   Sodium [extracellular] + L-proline [extracellular] <-> Sodium [cytosol] + L-proline [cytosol]
   Genes: 0000000.0.peg.310

39. Glycyl-L-methionine transport via ABC system
   ATP [cytosol] + Glycyl-L-methionine [extracellular] + H2O [cytosol] -> ADP [cytosol] + Glycyl-L-methionine [cytosol] + H+ [cytosol] + phosphate [cytosol]
   Genes: 0000000.0.peg.573 or 0000000.0.peg.689 or 0000000.0.peg.729 or 0000000.0.peg.846

40. Glycyl-L-phenylalanine transport via ABC system
   ATP [cytosol] + Glycylphenylalanine [extracellular] + H2O [cytosol] -> ADP [cytosol] + Glycylphenylalanine [cytosol] + H+ [cytosol] + phosphate [cytosol]
   Genes: 0000000.0.peg.573 or 0000000.0.peg.689 or 0000000.0.peg.729 or 0000000.0.peg.846

41. Glycyl-L-proline transport via ABC system
   ATP [cytosol] + Glycylproline [extracellular] + H2O [cytosol] -> ADP [cytosol] + Glycylproline [cytosol] + H+ [cytosol] + phosphate [cytosol]
   Genes: 0000000.0.peg.573 or 0000000.0.peg.689 or 0000000.0.peg.729 or 0000000.0.peg.846

42. Guanine transport, EC 1.11.1.9
   Guanine [extracellular] <-> Guanine [cytosol]

43. H2O transport via diffusion
   H2O [extracellular] <-> H2O [cytosol]

44. Mercury (Hg+2) ABC transporter
   ATP [cytosol] + H2O [cytosol] + Hg2+ [cytosol] -> ADP [cytosol] + H+ [cytosol] + Hg2+ [extracellular] + phosphate [cytosol]
   Genes: 0000000.0.peg.282 or 0000000.0.peg.433

45. Inulin import through ABC transport system
   ATP [cytosol] + H2O [cytosol] + Chicory inulin, 30 monosaccharide units (29 fru, 1 glc) on average [extracellular] -> ADP [cytosol] + H+ [cytosol] + Chicory inulin, 30 monosaccharide units (29 fru, 1 glc) on average [cytosol] + phosphate [cytosol]

46. L-lysine reversible transport via proton symport
   H+ [extracellular] + L-lysinium(1+) [extracellular] <-> H+ [cytosol] + L-lysinium(1+) [cytosol]

47. L-lactate reversible transport via proton symport
   H+ [extracellular] + (S)-lactate [extracellular] <-> H+ [cytosol] + (S)-lactate [cytosol]

48. L-methionyl-L-alanine transport via ABC system
   ATP [cytosol] + H2O [cytosol] + L-methionyl-L-alanine [extracellular] -> ADP [cytosol] + H+ [cytosol] + L-methionyl-L-alanine [cytosol] + phosphate [cytosol]
   Genes: 0000000.0.peg.573 or 0000000.0.peg.689 or 0000000.0.peg.729 or 0000000.0.peg.846

49. Nicotinic acid transport by proton symport reversible
   H+ [cytosol] + Nicotinate [cytosol] <-> H+ [extracellular] + Nicotinate [extracellular]

50. sodium proton antiporter (H:NA is 1:1)
   H+ [extracellular] + Sodium [cytosol] <-> H+ [cytosol] + Sodium [extracellular]
   Genes: (0000000.0.peg.1080 and 0000000.0.peg.367) or 0000000.0.peg.1118 or 0000000.0.peg.367

51. NH4tb, EC 3.2.1.18
   Ammonium [extracellular] <-> Ammonium [cytosol]
   Genes: 0000000.0.peg.30

52. o2 transport (diffusion), EC 3.1.3.5
   O2 [extracellular] <-> O2 [cytosol]

53. fatty acid transport via diffusion
   octadecanoate (n-C18:0) [extracellular] <-> octadecanoate (n-C18:0) [cytosol]

54. Lead (Pb+2) ABC transporter
   ATP [cytosol] + H2O [cytosol] + Lead [cytosol] -> ADP [cytosol] + H+ [cytosol] + Lead [extracellular] + phosphate [cytosol]
   Genes: 0000000.0.peg.282 or 0000000.0.peg.433

55. Pantothenate sodium symporter
   Sodium [extracellular] + (R)-Pantothenate [extracellular] -> Sodium [cytosol] + (R)-Pantothenate [cytosol]

56. pyridoxamine transport via diffusion, EC 4.2.3.12
   Pyridoxamine [extracellular] <-> Pyridoxamine [cytosol]
   Genes: 518635.5.peg.1109

57. pyridoxine transport via diffusion, EC 3.4.2.1
   Pyridoxine [extracellular] <-> Pyridoxine [cytosol]
   Genes: 518635.5.peg.1109

58. Pyridoxal transport, EC 3.4.2.1
   Pyridoxal [extracellular] <-> Pyridoxal [cytosol]
   Genes: 518635.5.peg.1109

59. riboflavin transport in via proton symport reversible
   H+ [extracellular] + Riboflavin [extracellular] <-> H+ [cytosol] + Riboflavin [cytosol]
   Genes: 0000000.0.peg.1278

60. Siroheme transport via ABC system
   ATP [cytosol] + H2O [cytosol] + Siroheme [extracellular] -> ADP [cytosol] + H+ [cytosol] + phosphate [cytosol] + Siroheme [cytosol]

61. stachyose transport via ABC system (import)
   ATP [cytosol] + H2O [cytosol] + Stachyose [extracellular] -> ADP [cytosol] + H+ [cytosol] + phosphate [cytosol] + Stachyose [cytosol]

62. succinate transport via proton symport
   H+ [extracellular] + Succinate [extracellular] <-> H+ [cytosol] + Succinate [cytosol]

63. sucrose transport in via proton symport
   H+ [extracellular] + Sucrose [extracellular] -> H+ [cytosol] + Sucrose [cytosol]

64. thymidine transport in via proton symport reversible
   H+ [extracellular] + Thymidine [extracellular] <-> H+ [cytosol] + Thymidine [cytosol]

65. Urea transport via facilitate diffusion, EC 2.7.4.14
   Urea [extracellular] <-> Urea [cytosol]

66. D-xylose reversible transport, EC 1.1.1.204
   aldehydo-D-xylose [extracellular] <-> aldehydo-D-xylose [cytosol]
   Genes: 0000000.0.peg.1452

67. Major Facilitator(MFS) TCDB:2.A.1.14.6
   Chloride [extracellular] <-> Chloride [cytosol]
   Genes: 0000000.0.peg.268 or 0000000.0.peg.848

Genes: 0000000.0.peg.573, 0000000.0.peg.689, 0000000.0.peg.729, 0000000.0.peg.846, 0000000.0.peg.1397, 0000000.0.peg.1288, 0000000.0.peg.1452, 0000000.0.peg.432, 0000000.0.peg.509, 0000000.0.peg.608, 0000000.0.peg.282, 0000000.0.peg.433, 0000000.0.peg.1080, 0000000.0.peg.367, 0000000.0.peg.1118, 0000000.0.peg.30, 0000000.0.peg.310, 518635.5.peg.1109, 0000000.0.peg.1278, 0000000.0.peg.268, 0000000.0.peg.848

Subsystem: Transport, extracellular